One subsystem of MAGs_co_1366 (ParkinsonLab/ChickenGIT_modeling), a genome-scale metabolic model of an organism or community that the file does not name: 3 reactions.

1. (S)-3-Hydroxybutanoyl-CoA hydro-lyase, EC 4.2.1.55
   (S)-3-Hydroxybutyryl-CoA <-> H2O + Crotonyl-CoA  (cytosol)

2. (3R)-3-Hydroxybutanoyl-CoA hydro-lyase, EC 4.2.1.55
   (R)-3-Hydroxybutanoyl-CoA <-> H2O + Crotonyl-CoA  (cytosol)

3. rxn03874, EC 4.2.1.55
   H2O + H+ + Crotonyl-CoA <-> 3-Hydroxybutanoyl-CoA  (cytosol)

Subsystem: ethylmalonyl-CoA pathway